A KEGG organism pathway
Organism: Pseudomonas paraeruginosa (Prokaryotes > Bacteria > other Gammaproteobacteria > Pseudomonas)
Genes are placed on KEGG's reference pathway by orthology. The organism may not use every step.

## Reaction sequence 1
1. Pyruvate + Thiamin diphosphate => 2-(alpha-Hydroxyethyl)thiamine diphosphate. Pyruvate + Thiamin diphosphate <=> 2-(alpha-Hydroxyethyl)thiamine diphosphate + CO2 (R00014, EC 1.2.4.1). Catalysed by pyruvate dehydrogenase E1 component: aceE (B7D75_26035).
2. 2-(alpha-Hydroxyethyl)thiamine diphosphate + Enzyme N6-(lipoyl)lysine <=> [Dihydrolipoyllysine-residue acetyltransferase] S-acetyldihydrolipoyllysine + Thiamin diphosphate (R03270, EC 1.2.4.1). Catalysed by pyruvate dehydrogenase E1 component: aceE.
3. [Dihydrolipoyllysine-residue acetyltransferase] S-acetyldihydrolipoyllysine <=> Acetyl-CoA + Enzyme N6-(dihydrolipoyl)lysine. Acetyl-CoA + Enzyme N6-(dihydrolipoyl)lysine <=> CoA + [Dihydrolipoyllysine-residue acetyltransferase] S-acetyldihydrolipoyllysine (R02569, EC 2.3.1.12). Catalysed by pyruvate dehydrogenase E2 component (dihydrolipoyllysine-residue acetyltransferase): B7D75_03935, aceF (B7D75_26045).
- Alternative to steps 1-3: Pyruvate => Acetyl-CoA. Pyruvate + CoA + NAD+ <=> Acetyl-CoA + CO2 + NADH + H+ (R00209, EC 1.2.1.104). Catalysed by pyruvate dehydrogenase E1 component: aceE; dihydrolipoyl dehydrogenase: lpdA (B7D75_13715), lpdA (B7D75_16945); pyruvate dehydrogenase E2 component (dihydrolipoyllysine-residue acetyltransferase): B7D75_03935, aceF.
4. Enzyme N6-(dihydrolipoyl)lysine <=> Enzyme N6-(lipoyl)lysine. Enzyme N6-(dihydrolipoyl)lysine + NAD+ <=> Enzyme N6-(lipoyl)lysine + NADH + H+ (R07618, EC 1.8.1.4). Catalysed by dihydrolipoyl dehydrogenase: lpdA.

## Reaction sequence 2
1. Acetyl-CoA <=> Acetyl phosphate. Acetyl-CoA + Orthophosphate <=> CoA + Acetyl phosphate (R00230, EC 2.3.1.8). Catalysed by phosphate acetyltransferase: B7D75_21120.
2. Acetyl phosphate <=> Acetate. ATP + Acetate <=> ADP + Acetyl phosphate (R00315, EC 2.7.2.1). Catalysed by acetate kinase: B7D75_21115.

## Reaction sequence 3 (genes listed for only part of it)
1. Phosphoenolpyruvate => Oxaloacetate. Orthophosphate + Oxaloacetate <=> H2O + Phosphoenolpyruvate + CO2 (R00345, EC 4.1.1.31). Catalysed by phosphoenolpyruvate carboxylase: B7D75_06715.
2. Oxaloacetate <=> (S)-Malate. Reaction R00343. No gene is listed for this step.
3. (S)-Malate <=> Pyruvate + CO2. (S)-Malate + NADP+ <=> Pyruvate + CO2 + NADPH + H+ (R00216, EC 1.1.1.40). Catalysed by malate dehydrogenase (oxaloacetate-decarboxylating)(NADP+): B7D75_26185.
4. Pyruvate <=> Phosphoenolpyruvate. Reaction R00206. No gene is listed for this step.

## Further reactions
- Pyruvate <=> Phosphoenolpyruvate. ATP + Pyruvate + H2O <=> AMP + Phosphoenolpyruvate + Orthophosphate (R00199, EC 2.7.9.2). Catalysed by pyruvate, water dikinase: B7D75_16195.
- Phosphoenolpyruvate => Pyruvate. ATP + Pyruvate <=> ADP + Phosphoenolpyruvate (R00200, EC 2.7.1.40). Catalysed by pyruvate kinase: pyk (B7D75_17445), pyk (B7D75_22235).
- Acetyl phosphate => Acetate. Acetyl phosphate + H2O <=> Acetate + Orthophosphate (R00317, EC 3.6.1.7). Catalysed by acylphosphatase: B7D75_20405.
- Acetate <=> Acetyl-CoA. ATP + Acetate + CoA <=> ADP + Acetyl-CoA + Orthophosphate (R00229, EC 6.2.1.13). Catalysed by acetate---CoA ligase (ADP-forming): B7D75_19975.
- Acetate <=> Acetyl adenylate. ATP + Acetate <=> Diphosphate + Acetyl adenylate (R00316, EC 6.2.1.1). Catalysed by acetyl-CoA synthetase: B7D75_12390, acs (B7D75_20835), acs (B7D75_24540).
- Acetyl adenylate <=> Acetyl-CoA. Acetyl adenylate + CoA <=> AMP + Acetyl-CoA (R00236, EC 6.2.1.1). Catalysed by acetyl-CoA synthetase: B7D75_12390, acs.
- Acetyl-CoA => Acetoacetyl-CoA. 2 Acetyl-CoA <=> CoA + Acetoacetyl-CoA (R00238, EC 2.3.1.9). Catalysed by acetyl-CoA C-acetyltransferase: B7D75_05125, B7D75_12400, B7D75_14990, B7D75_16365, B7D75_24825.
- Acetyl-CoA => (S)-Malate. (S)-Malate + CoA <=> Acetyl-CoA + H2O + Glyoxylate (R00472, EC 2.3.3.9). Catalysed by malate synthase: B7D75_02425.
- (S)-Malate <=> Pyruvate. (S)-Malate + NAD+ <=> Pyruvate + CO2 + NADH + H+ (R00214, EC 1.1.1.38). Catalysed by malate dehydrogenase (oxaloacetate-decarboxylating): B7D75_07680.
- Pyruvate => Oxaloacetate. ATP + Pyruvate + HCO3- <=> ADP + Orthophosphate + Oxaloacetate (R00344, EC 6.4.1.1). Catalysed by pyruvate carboxylase subunit A: accC (B7D75_28205); pyruvate carboxylase subunit B: oadA (B7D75_28200).
- Oxaloacetate => Pyruvate. Oxaloacetate <=> Pyruvate + CO2 (R00217, EC 4.1.1.112). Catalysed by oxaloacetate decarboxylase: B7D75_25350.
- Pyruvate => Acetate. Pyruvate + Ubiquinone + H2O <=> Acetate + Ubiquinol + CO2 (R03145, EC 1.2.5.1). Catalysed by pyruvate dehydrogenase (quinone): B7D75_14570, B7D75_27455.
- Acetate <=> Acetyl-CoA. Succinyl-CoA + Acetate <=> Acetyl-CoA + Succinate (R10343, EC 2.8.3.18). Catalysed by succinyl-CoA:acetate CoA-transferase: B7D75_28260.
- Acetyl-CoA => Malonyl-CoA. ATP + Acetyl-CoA + HCO3- <=> ADP + Orthophosphate + Malonyl-CoA (R00742, EC 6.4.1.2). Catalysed by acetyl-CoA carboxylase, biotin carboxylase subunit: B7D75_02485, accC (B7D75_25230); acetyl-CoA carboxylase carboxyl transferase subunit alpha: B7D75_06955; acetyl-CoA carboxylase carboxyl transferase subunit beta: B7D75_09490; acetyl-CoA carboxylase biotin carboxyl carrier protein: B7D75_02480, B7D75_25225.
- Acetyl-CoA => alpha-Isopropylmalate. alpha-Isopropylmalate + CoA <=> Acetyl-CoA + 3-Methyl-2-oxobutanoic acid + H2O (R01213, EC 2.3.3.13). Catalysed by 2-isopropylmalate synthase: leuA (B7D75_06105), leuA (B7D75_09960).
- (R)-Lactate => Pyruvate. (R)-Lactate + Acceptor <=> Pyruvate + Reduced acceptor (R00297, EC 1.1.99.6). Catalysed by D-lactate dehydrogenase: B7D75_24755.
- (R)-Lactate <=> Pyruvate. (R)-Lactate + NAD+ <=> Pyruvate + NADH + H+ (R00704, EC 1.1.1.28). Catalysed by D-lactate dehydrogenase: B7D75_20555.
- Oxaloacetate <=> Phosphoenolpyruvate. ATP + Oxaloacetate <=> ADP + Phosphoenolpyruvate + CO2 (R00341, EC 4.1.1.49). Catalysed by phosphoenolpyruvate carboxykinase (ATP): B7D75_26920.
- Phosphoenolpyruvate => Pyruvate. Nucleoside triphosphate + Pyruvate <=> NDP + Phosphoenolpyruvate (R02320, EC 2.7.1.40). Catalysed by pyruvate kinase: pyk.
- (S)-Malate <=> Fumarate. (S)-Malate <=> Fumarate + H2O (R01082, EC 4.2.1.2). Catalysed by fumarate hydratase, class I: B7D75_22255; fumarate hydratase, class II: B7D75_21025, aspA (B7D75_23010).
- (S)-Malate <=> Oxaloacetate. (S)-Malate + FAD <=> Oxaloacetate + FADH2 (R01257, EC 1.1.5.4). Catalysed by malate dehydrogenase (quinone): B7D75_07775, B7D75_23930.
- (S)-Lactate => Pyruvate. (S)-Lactate + 2 Ferricytochrome c <=> Pyruvate + 2 Ferrocytochrome c + 2 H+ (R00196, EC 1.1.2.3). Catalysed by L-lactate dehydrogenase (cytochrome): B7D75_13320, B7D75_24750.
- Ethanol <=> Acetaldehyde. Ethanol + NADP+ <=> Acetaldehyde + NADPH + H+ (R00746, EC 1.1.1.2). Catalysed by alcohol dehydrogenase (NADP+): B7D75_13590.
- Acetaldehyde <=> Acetate. Acetaldehyde + NAD+ + H2O <=> Acetate + NADH + H+ (R00710, EC 1.2.1.3). Catalysed by aldehyde dehydrogenase (NAD+): B7D75_25485, B7D75_17815.
- Acetaldehyde <=> Acetate. Acetaldehyde + NADP+ + H2O <=> Acetate + NADPH + H+ (R00711, EC 1.2.1.-). Catalysed by aldehyde dehydrogenase: B7D75_04640, B7D75_15075.
- Ethanol <=> Acetaldehyde. Ethanol + NAD+ <=> Acetaldehyde + NADH + H+ (R00754, EC 1.1.1.1). Catalysed by S-(hydroxymethyl)glutathione dehydrogenase / alcohol dehydrogenase: B7D75_07005; alcohol dehydrogenase, propanol-preferring: B7D75_28155.
- (R)-S-Lactoylglutathione => (R)-Lactate. (R)-S-Lactoylglutathione + H2O <=> Glutathione + (R)-Lactate (R01736, EC 3.1.2.6). Catalysed by hydroxyacylglutathione hydrolase: gloB (B7D75_15935), B7D75_21135.
- Methylglyoxal => Pyruvate. Methylglyoxal + NAD+ + H2O <=> Pyruvate + NADH + H+ (R00203, EC 1.2.1.22). Catalysed by lactaldehyde dehydrogenase / glycolaldehyde dehydrogenase: B7D75_22295.
- (S)-Lactaldehyde => (S)-Lactate. (S)-Lactaldehyde + NAD+ + H2O <=> (S)-Lactate + NADH + H+ (R01446, EC 1.2.1.22). Catalysed by lactaldehyde dehydrogenase / glycolaldehyde dehydrogenase: B7D75_22295.
- (R)-S-Lactoylglutathione <=> Methylglyoxal. (R)-S-Lactoylglutathione <=> Glutathione + Methylglyoxal (R02530, EC 4.4.1.5). Catalysed by lactoylglutathione lyase: gloA (B7D75_07515), gloA (B7D75_26490).
- Ethanol <=> Acetaldehyde. Ethanol + 2 Ferricytochrome c <=> 2 Ferrocytochrome c + Acetaldehyde + 2 H+ (R05198, EC 1.1.2.8). Catalysed by alcohol dehydrogenase (cytochrome c): B7D75_15085.
- Ethanol => Acetaldehyde. Ethanol + Ubiquinone <=> Acetaldehyde + Ubiquinol (R09479, EC 1.1.5.5). Catalysed by alcohol dehydrogenase (quinone), cytochrome c subunit: B7D75_13630.

## Other genes on the map
- B7D75_05260: D-glycerate dehydrogenase [K00090; EC 1.1.1.79, 1.1.1.81, 1.1.1.215]

## Compounds on the reference map, across all species
Pyruvate; Acetyl-CoA; Acetate; Oxaloacetate; Succinate; Formate; Thiamin diphosphate; Phosphoenolpyruvate; Malonyl-CoA; Acetaldehyde; Fumarate; (S)-Malate; (S)-Lactate; Acetyl phosphate; (R)-Lactate; Acetoacetyl-CoA; (S)-Lactaldehyde; Ethanol; Methylglyoxal; (R)-Lactaldehyde; (R)-2-Hydroxybutane-1,2,4-tricarboxylate; (R)-2-Ethylmalate; alpha-Isopropylmalate; Acetylenedicarboxylate; (R)-S-Lactoylglutathione; 2-Hydroxyethylenedicarboxylate; 2-(alpha-Hydroxyethyl)thiamine diphosphate; Acetyl adenylate; 2-Propylmalate; Enzyme N6-(lipoyl)lysine; Enzyme N6-(dihydrolipoyl)lysine; [Dihydrolipoyllysine-residue acetyltransferase] S-acetyldihydrolipoyllysine

The pathway described above: Pyruvate metabolism - Pseudomonas paraeruginosa
KEGG pathway ppaa00620
Class: Metabolism > Carbohydrate metabolism

## Modules complete in this genome
- Phosphate acetyltransferase-acetate kinase pathway, acetyl-CoA => acetate (M00579)
- Pyruvate oxidation, pyruvate => acetyl-CoA (M00307)

## Related pathways
- Glycolysis / Gluconeogenesis; Citrate cycle (TCA cycle); Fatty acid biosynthesis; Alanine, aspartate and glutamate metabolism; Glycine, serine and threonine metabolism; Valine, leucine and isoleucine biosynthesis; Lysine biosynthesis; Glyoxylate and dicarboxylate metabolism; Propanoate metabolism; Butanoate metabolism; Nicotinate and nicotinamide metabolism
